Path2Models BMID000000141678: Arachidonic acid metabolism
Organism: Rhodopseudomonas palustris (strain DX-1)
3 reactions and 9 genes.
The model assigns no subsystems; reactions are grouped by the KEGG pathway of their KEGG reaction, so a group may be only a fragment of its pathway. Arrows are two-way because the pipeline did not curate directions.

reaction | equation | compartment | EC | gene rule | PMID
MNXR17089_i: Glutathione: 15-HPETE oxidoreductase | 15(S)-HPETE(1-) + 2 glutathione <=> glutathione disulfide(2-) + H2O + 15(S)-HETE(1-) | intracellular | 1.11.1.9 | Rpdx1_1721 | -
MNXR60350_i: Glutathione: 5-HPETE oxidoreductase | 2 glutathione + 5(S)-HPTE <=> glutathione disulfide(2-) + H2O + 5-hydroxy-6E,8Z,11Z,14Z-icosatetraenoate | intracellular | 1.11.1.9 | Rpdx1_1721 | -
MNXR59551_i: (5-Glutamyl)-peptide:amino-acid 5-glutamyltransferase | H(+) + an L-amino acid + leukotriene C4 <=> 5-L-glutamyl amino acid + leukotriene D4 | intracellular | 2.3.2.2 | Rpdx1_0025 or Rpdx1_0936 or Rpdx1_2448 or Rpdx1_4637 or MetaCyc_GHQR_25_MONOMER or MetaCyc_GHQR_948_MONOMER or MetaCyc_GHQR_2479_MONOMER or MetaCyc_GHQR_4688_MONOMER | -

Genes: Rpdx1_1721, Rpdx1_0025, Rpdx1_0936, Rpdx1_2448, Rpdx1_4637, MetaCyc_GHQR_25_MONOMER, MetaCyc_GHQR_948_MONOMER, MetaCyc_GHQR_2479_MONOMER, MetaCyc_GHQR_4688_MONOMER